A KEGG organism pathway
Organism: Geobacillus thermoleovorans CCB_US3_UF5 (Prokaryotes > Bacteria > Bacilli > Geobacillus)
The steps and any description are KEGG's general ones. This genome's genes are matched to them by orthology.
Only part of this genome's gene assignments is listed here.

Reactions:
L-Tyrosine <=> 3-(4-Hydroxyphenyl)pyruvate. L-Tyrosine + 2-Oxoglutarate <=> 3-(4-Hydroxyphenyl)pyruvate + L-Glutamate (R00734, EC 2.6.1.9). Catalysed by histidinol-phosphate aminotransferase: GTCCBUS3UF5_24850.

The pathway described above: Novobiocin biosynthesis - Geobacillus thermoleovorans CCB_US3_UF5
KEGG pathway gte00401
Class: Metabolism > Biosynthesis of other secondary metabolites
